AGORA2 Staphylococcus aureus M1463, a genome-scale metabolic model of Staphylococcus aureus M1463: subsystems with one or two reactions

Polycyclic aromatic hydrocarbon degradation
1. Salicylate hydroxylase (EC 1.14.13.1)
   1-Hydroxy-2-naphthoate + 2 proton + Nicotinamide adenine dinucleotide - reduced + O2 => 1,2-Naphthalenediol + Carbon dioxide + Water + Nicotinamide adenine dinucleotide  (cytosol)
   Genes: U9A_RS14520
2. salicylate,NADH:oxygen oxidoreductase (1-hydroxylating, decarboxylating), EC 1.14.13.1
   proton + Nicotinamide adenine dinucleotide - reduced + O2 + Salicylic acid, o-Hydroxybenzoic acid => Catechol + Carbon dioxide + Water + Nicotinamide adenine dinucleotide  (cytosol)
   Genes: U9A_RS14520

Benzoate degradation
1. 4-oxalocrotonate tautomerase, EC 5.3.2.6
   2-Hydroxymuconate <=> 4-Oxalocrotonate  (cytosol)
   Genes: U9A_RS09540

Vitamin B6 metabolism
1. 4-Hydroxy-L-threonine synthase, EC 4.2.3.1
   Water + O-Phospho-4-hydroxy-L-threonine => 4-Hydroxy-L-threonine + hydrogenphosphate  (cytosol)
   Genes: U9A_RS09375
2. Pyridoxine biosynthesis glutamine amidotransferase, EC 2.4.2.-
   Glyceraldehyde 3-phosphate + L-glutamine + D-ribulose 5-phosphate(2-) => L-glutamate + 3 Water + proton + hydrogenphosphate + Pyridoxal 5-phosphate  (cytosol)
   Genes: U9A_RS05615 or U9A_RS05610

Aminobenzoate degradation
1. 4-Nitrophenyl phosphate phosphohydrolase, EC 3.1.3.1, 3.1.3.2, 3.1.3.41
   4-nitrophenyl phosphate(2-) + Water => proton + hydrogenphosphate + 4-Hydroxynitrobenzene, p-Nitrophenol  (cytosol)
   Genes: U9A_RS16105
2. Acylamide aminohydrolase, EC 3.5.1.4
   Benzamide + Water => benzoate + Ammonium  (cytosol)
   Genes: U9A_RS13070

Methane metabolism
1. D-arabino-3-Hexulose 6-phosphate formaldehyde-lyase, EC 4.1.2.43
   formaldehyde + D-ribulose 5-phosphate(2-) <=> D-arabino-6-Phospho-hex-3-ulose  (cytosol)
   Genes: U9A_RS05865
2. 6-phospho-3-hexuloisomerase, EC 5.3.1.27
   D-arabino-6-Phospho-hex-3-ulose <=> D-Fructose 6-phosphate  (cytosol)
   Genes: U9A_RS05870

Oxidative phosphorylation
1. Cytochrome Cbb3 oxidase (Ubiquinol), EC 1.10.3.10
   4 proton [cytosol] + 0.5 O2 [cytosol] + Ubiquinol-8 [cytosol] => Water [cytosol] + 4 proton [extracellular space] + Ubiquinone-8 [cytosol]
   Genes: 1158496.3.747_10.peg or 1158496.3.748_9.peg or 1158496.3.749_11.peg or 1158496.3.750_12.peg
2. Inorganic Diphosphatase, EC 3.6.1.1
   Water + Diphosphate => proton + 2 hydrogenphosphate  (cytosol)
   Genes: U9A_RS12630

tRNA Charging
1. glutamyl-tRNA reductase, EC 1.2.1.70
   L-Glutamyl-tRNA(Glu) + proton + Nicotinamide adenine dinucleotide phosphate - reduced => L-Glutamate 1-semialdehyde + Nicotinamide adenine dinucleotide phosphate + tRNA (Glu)  (cytosol)
   Genes: U9A_RS11050
2. Glutamyl-tRNA synthetase, EC 6.1.1.17
   ATP + L-glutamate + tRNA (Glu) => AMP + L-Glutamyl-tRNA(Glu) + Diphosphate  (cytosol)
   Genes: U9A_RS05655

Miscellaneous
1. Carboxylic Acid Dissociation, EC 4.2.1.1
   Carbon dioxide + Water <=> proton + Bicarbonate  (cytosol)

Selenoamino acid metabolism
1. Cystathionine Gamma-Lyase, EC 4.4.1.1
   Water + selenomethionine <=> 2-Oxobutanoate + Methaneselenol + Ammonium  (cytosol)
   Genes: 1158496.3.200.peg

Biosynthesis of siderophore group nonribosomal peptides
1. isochorismatase, EC 3.3.2.1
   Water + Isochorismate => 2,3-Dihydro-2,3-dihydroxybenzoate + Pyruvate  (cytosol)
   Genes: U9A_RS16190

Nitrogen metabolism
1. nitric oxide dioxygenase, EC 1.14.12.17
   Nicotinamide adenine dinucleotide - reduced + 2 Nitric oxide + 2 O2 => proton + Nicotinamide adenine dinucleotide + 2 Nitrate  (cytosol)
   Genes: 1158496.3.2675_87.peg or 1158496.3.5_88.peg
2. nitric oxide dioxygenase, EC 1.14.12.17
   Nicotinamide adenine dinucleotide phosphate - reduced + 2 Nitric oxide + 2 O2 => proton + Nicotinamide adenine dinucleotide phosphate + 2 Nitrate  (cytosol)
   Genes: 1158496.3.2675_87.peg or 1158496.3.5_88.peg

Lipoate metabolism
1. RE1944, EC 2.3.1.65
   ATP + Lipoate <=> lipoyl-AMP(1-) + Diphosphate  (cytosol)
   Genes: U9A_RS07890 or U9A_RS04575

Sulfur metabolism
1. sulfite reductase (NADPH2), EC 1.8.1.2
   5 proton + 3 Nicotinamide adenine dinucleotide phosphate - reduced + Sulfite => 3 Water + Hydrogen sulfide + 3 Nicotinamide adenine dinucleotide phosphate  (cytosol)
   Genes: 1158496.3.2350_15.peg
2. Thioredoxin reductase (EC 1.8.1.9)
   proton + Nicotinamide adenine dinucleotide phosphate - reduced + Oxidized thioredoxin <=> Nicotinamide adenine dinucleotide phosphate + Reduced thioredoxin  (cytosol)
   Genes: U9A_RS06815 or U9A_RS14855 or U9A_RS10105

Others
1. Peptide-methionine thioredoxin-disulfide S-oxidoreductase
   Water + Peptide-L-methionine + Oxidized thioredoxin <=> Peptide-L-methionine (R)-S-oxide + Reduced thioredoxin  (cytosol)
   Genes: U9A_RS09840